Folate metabolism in Staphylococcus epidermidis 12142587
Subsystem of AGORA2 Staphylococcus epidermidis 12142587, a genome-scale metabolic model of Staphylococcus epidermidis 12142587, version 2.01. It holds 29 reactions and 28 genes.

1. 4-amino-4-deoxychorismate synthase, EC 2.6.1.85
   chorismate + L-glutamine → 4-amino-4-deoxychorismate + L-glutamate  (cytosol)
   Genes: 1235440.3.2426_22.peg or 1235440.3.2427_21.peg

2. 4-aminobenzoate synthase, EC 4.1.3.38
   4-amino-4-deoxychorismate → 4-Aminobenzoate + H+ + Pyruvate  (cytosol)
   Genes: 1235440.3.2425.peg

3. dihydropteroate synthase, EC 2.5.1.15
   2-Amino-4-hydroxy-6-hydroxymethyl-7,8-dihydropteridine + 4-Aminobenzoate → Dihydropteroate + H2O  (cytosol)
   Genes: (C775_RS0110230 or WP_029376589.1) or WP_002497895.1

4. dihydrofolate synthase, EC 6.3.2.12
   ATP + Dihydropteroate + L-glutamate → ADP + 7,8-Dihydrofolate + H+ + phosphate  (cytosol)
   Genes: 1235440.3.1845_11_19.peg

5. dihydrofolate reductase, EC 1.5.1.3
   7,8-Dihydrofolate + NADP+ ⇌ Folate + NADPH  (cytosol)
   Genes: C775_RS0100485

6. Dihydrofolate Reductase, EC 1.5.1.3
   7,8-Dihydrofolate + H+ + NADPH ⇌ NADP+ + 5,6,7,8-Tetrahydrofolate  (cytosol)
   Genes: 1235440.3.100_12.peg

7. 5-Formyltetrahydrofolate:L-glutamate N-formiminotransferase
   5-formyltetrahydrofolate(2-) + L-glutamate ⇌ H+ + N-Formyl-L-glutamate + 5,6,7,8-Tetrahydrofolate  (cytosol)
   Genes: C775_RS0101640 or WP_002498381.1

8. TetrahydrofolateL-glutamate gamma-ligase (ADP-forming), EC 6.3.2.17
   ATP + L-glutamate + 5,6,7,8-Tetrahydrofolate → ADP + H+ + phosphate + Tetrahydrofolyl-[Glu](2)  (cytosol)
   Genes: 1235440.3.1845_11_19.peg

9. Formate-Tetrahydrofolate Ligase, EC 6.3.2.17
   ATP + Formate + 5,6,7,8-Tetrahydrofolate → 10-Formyltetrahydrofolate + ADP + phosphate  (cytosol)
   Genes: WP_017464561.1 or C775_RS0104385

10. Folylpolyglutamate Synthetase (10Fthf), EC 6.3.2.17
   10-Formyltetrahydrofolate + ATP + 4 L-glutamate → 10-formyltetrahydrofolate-[Glu](5) + ADP + 3 H2O + H+ + phosphate  (cytosol)
   Genes: C775_RS0109130 and C775_RS0109130

11. Methenyltetrahydrofolate Cyclohydrolase, EC 3.5.4.9
   H2O + 5,10-Methenyltetrahydrofolate ⇌ 10-Formyltetrahydrofolate + H+  (cytosol)
   Genes: (C775_RS0104385 or WP_017464561.1) or (C775_RS0107570 and C775_RS0107570)

12. Glutamate formiminotransferase (EC 2.1.2.5) @ Glutamate formyltransferase
   5-Formiminotetrahydrofolate + L-glutamate ⇌ N-Formimidoyl-L-glutamate + H+ + 5,6,7,8-Tetrahydrofolate  (cytosol)
   Genes: WP_002498381.1 or C775_RS0101640

13. Glycine Cleavage System, EC 2.1.2.10
   Glycine + NAD+ + 5,6,7,8-Tetrahydrofolate → CO2 + 5,10-Methylenetetrahydrofolate + NADH + Ammonium  (cytosol)
   Genes: WP_017464809.1 or C775_RS0107525

14. methylenetetrahydrofolate reductase NADPH2, EC 1.5.1.20
   5-Methyltetrahydrofolate + NADP+ ⇌ 2 H+ + 5,10-Methylenetetrahydrofolate + NADPH  (cytosol)
   Genes: C775_RS0105875

15. Methylenetetrahydrofolate Dehydrogenase (NADP), EC 1.5.1.5
   5,10-Methylenetetrahydrofolate + NADP+ ⇌ 5,10-Methenyltetrahydrofolate + NADPH  (cytosol)
   Genes: C775_RS0107570 and C775_RS0107570

16. aminomethyltransferase
   5-formyltetrahydrofolate(2-) + H+ ⇌ H2O + 5,10-Methenyltetrahydrofolate  (cytosol)
   Genes: WP_017464809.1 or C775_RS0107525

17. rxn03005
   N2-Formyl-N1-(5-phospho-D-ribosyl)glycinamide + 2 H+ + 5,6,7,8-Tetrahydrofolate ⇌ N1-(5-Phospho-D-ribosyl)glycinamide + H2O + 5,10-Methenyltetrahydrofolate  (cytosol)
   Genes: WP_017464809.1 or C775_RS0107525

18. dihydropteroate synthase, EC 2.5.1.15
   2-Amino-4-hydroxy-6-hydroxymethyl-7,8-dihydropteridine diphosphate + 4-Aminobenzoate → Dihydropteroate + Diphosphate  (cytosol)
   Genes: 1235440.3.2063.peg

19. alkaline phosphatase (Dihydroneopterin), EC 3.1.3.1
   7,8-dihydroneopterin 3-triphosphate(4-) + 3 H2O → Dihydroneopterin + 2 H+ + 3 phosphate  (cytosol)
   Genes: C775_RS0107195 or WP_002470345.1 or WP_017464518.1

20. dihydroneopterin aldolase, EC 4.1.2.25
   Dihydroneopterin → 2-Amino-4-hydroxy-6-hydroxymethyl-7,8-dihydropteridine + glycolaldehyde  (cytosol)
   Genes: 1235440.3.2064_7.peg

21. 2-amino-4-hydroxy-6-hydroxymethyldihydropteridine diphosphokinase, EC 2.7.6.3
   2-Amino-4-hydroxy-6-hydroxymethyl-7,8-dihydropteridine + ATP → 2-Amino-4-hydroxy-6-hydroxymethyl-7,8-dihydropteridine diphosphate + AMP + H+  (cytosol)
   Genes: 1235440.3.2065.peg

22. Meso-diaminopimelate D-dehydrogenase, EC 1.4.1.16
   meso-2,6-Diaminoheptanedioate + H2O + NADP+ ⇌ H+ + L-2-Amino-6-oxopimelate + NADPH + Ammonium  (cytosol)
   Genes: 1235440.3.136.peg

23. Dihydroneopterin triphosphate pyrophosphatase, EC 3.6.1.-
   7,8-dihydroneopterin 3-triphosphate(4-) + H2O → Dihydroneopterin monophosphate + H+ + Diphosphate  (cytosol)

24. Dihydroneopterin monophosphate dephosphorylase, EC 3.6.1.-
   Dihydroneopterin monophosphate + H2O → Dihydroneopterin + phosphate  (cytosol)

25. 5-Formethyltetrahydrofolate Cyclo-Ligase, EC 6.3.3.2
   5-formyltetrahydrofolate(2-) + ATP → ADP + 5,10-Methenyltetrahydrofolate + phosphate  (cytosol)
   Genes: WP_017464657.1 or C775_RS0105705

26. GTP 7, 8-8, 9-Dihydrolase, EC 3.5.4.16
   GTP + H2O → Formamidopyrimidine nucleoside triphosphate  (cytosol)
   Genes: C775_RS0111590

27. Formamidopyrimidine Nucleoside Triphosphate 7, 8-8, 9-Dihydrolase, EC 3.5.4.16
   Formamidopyrimidine nucleoside triphosphate + H2O → 2,5-Diaminopyrimidine nucleoside triphosphate + Formate + H+  (cytosol)
   Genes: C775_RS0111590

28. GTP 7, 8-8, 9-Dihydrolase, EC 3.5.4.16
   2,5-Diaminopyrimidine nucleoside triphosphate → 2,5-Diamino-6-(5-triphosphoryl-3,4-trihydroxy-2-oxopentyl)- amino-4-oxopyrimidine  (cytosol)
   Genes: C775_RS0111590

29. 2-Amino-4-Hydroxy-6- (Erythro-1, 2, 3-Trihydroxypropyl) Dihydropteridine Triphosphate 7, 8-8, 9-Dihydrolase, EC 3.5.4.16
   7,8-dihydroneopterin 3-triphosphate(4-) + H2O → 2,5-Diamino-6-(5-triphosphoryl-3,4-trihydroxy-2-oxopentyl)- amino-4-oxopyrimidine  (cytosol)
   Genes: C775_RS0111590